A KEGG organism pathway
Organism: Anaplasma marginale Gypsy Plains (Prokaryotes > Bacteria > Alphaproteobacteria > Anaplasma)
Derived from the reference map by orthology, which does not show that the pathway is active here.

Genes
  U128_01620: malonyl-CoA decarboxylase [K01578; EC 4.1.1.9]
  U128_04420: isocitrate dehydrogenase [K00031; EC 1.1.1.42]
  U128_03160: superoxide dismutase [K04564; EC 1.15.1.1]

Name of this pathway: Peroxisome - Anaplasma marginale Gypsy Plains
KEGG pathway amp04146
Class: Cellular Processes > Transport and catabolism
